Pathway: Staphylococcus aureus infection - Staphylococcus aureus subsp. aureus ST228/10497 (MRSA)
KEGG pathway sauj05150
Organism: Staphylococcus aureus subsp. aureus ST228/10497 (MRSA) (Prokaryotes > Bacteria > Bacilli > Staphylococcus)
The steps and any description are KEGG's general ones. This genome's genes are matched to them by orthology.
Class: Human Diseases > Infectious disease: bacterial

Staphylococcus aureus can cause multiple forms of infections ranging from superficial skin infections to food poisoning and life-threatening infections. The organism has several ways to divert the effectiveness of the immune system: secreting immune modulating proteins that inhibit complement activation and neutrophil chemotaxis or lysis, modulating the sensitivity to cationic antimicrobial peptides (such as defensin) by increasing the positive net charge of its cytoplasmic membrane, and expression of superantigens that prevent development of a normal immune response or cause an emetic response when ingested.

Genes
- SAI2T2_1019680: LPXTG-motif cell wall anchor domain (fragment) [K14192]
- isdA (SAI2T2_1008040): Iron-regulated surface determinant protein A [K14193]
- SAI2T2_1004310: LPXTG-motif cell wall anchor domain [K14194]
- SAI2T2_1004320: LPXTG-motif cell wall anchor domain [K14194]
- SAI2T2_1004350: LPXTG-motif cell wall anchor domain [K14194]
- SAI2T2_1018580: LPXTG-motif cell wall anchor domain [K14195]
- sasG (SAI2T2_1018590): Virulence-associated cell-wall-anchored protein SasG (LPXTG motif), binding to squamous nasal epithelial cells [K14195]
- spa (SAI2T2_1000670): Immunoglobulin G binding protein A [K14196]
- SAI2T2_1017940: B domain protein [K14197]
- sak (SAI2T2_1014720): Staphylokinase [K14198]
- fib (SAI2T2_1008250): Fibrinogen-binding protein [K14200]
- SAI2T2_1006200: LPXTG-motif cell wall anchor domain protein (fragment) [K14201]
- set11 (SAI2T2_1003080): Exotoxin=11 [K23586]
- set20 (SAI2T2_1003070): Staphylococcal exotoxin [K23587]
- set15 (SAI2T2_1003140): Exotoxin=15 [K23587]
- map (SAI2T2_1014710): Map protein, programmed [K14204]
- SAI2T2_1005130: ABC transporter, ATP-binding protein [K19079]
- vraG (SAI2T2_1005140): ABC transporter permease [K19080]
- dltA (SAI2T2_1006560): D-alanine--poly(phosphoribitol) ligase subunit 1 [K03367; EC 6.1.1.13]
- dltB (SAI2T2_1006570): DltB membrane protein [K03739]
- dltD (SAI2T2_1006580): D-alanine lipoteichoic acid and wall teichoic acid esterification secreted protein [K03740]
- SAI2T2_1009790: Putative uncharacterized protein [K14205; EC 2.3.2.3]
- aur (SAI2T2_1019750): Zinc metalloproteinase aureolysin [K01401; EC 3.4.24.29]
- lukD (SAI2T2_1013350): Leukotoxin, LukD [K11038]
- lukE (SAI2T2_1013360): Leukotoxin S-subunit [K11038]
- hlgA (SAI2T2_1017950): Gamma-hemolysin component A, HlgA [K11038]
- hlgC (SAI2T2_1017960): Gamma-hemolysin component C [K11038]
- hlgB (SAI2T2_1017970): Gamma-hemolysin component B [K11038]
- SAI2T2_1013400: Toxin beta-grasp domain protein [K11040]
- sen (SAI2T2_1013410): Enterotoxin SeN [K11040]
- sei (SAI2T2_1013420): Extracellular enterotoxin type I [K11040]
- sem (SAI2T2_1013430): Enterotoxin [K11040]
- seo (SAI2T2_1013440): Enterotoxin [K11040]
- entA (SAI2T2_1014740): Enterotoxin type A [K11040]
- SAI2T2_1008340: Putative uncharacterized protein [K11041]
